Path2Models BMID000000140544: Nitrogen metabolism
Organism: Lactobacillus helveticus (strain DPC 4571)
5 reactions and 10 genes.
The model assigns no subsystems; reactions are grouped by the KEGG pathway of their KEGG reaction, so a group may be only a fragment of its pathway. Arrows are two-way because the pipeline did not curate directions.

1. L-Glutamate:ammonia ligase (ADP-forming) (MNXR32767_i), EC 6.3.1.2
   H(+) + L-glutamine zwitterion + ADP + phosphate ⇌ NH4(+) + ATP + L-glutamate  (intracellular)
   Genes: lhv_1558 or MetaCyc_GJEN_1383_MONOMER

2. L-glutamate:NAD+ oxidoreductase (transaminating) (MNXR31608_i), EC 1.4.1.14
   H(+) + NADH(2-) + 2-oxoglutarate + L-glutamine zwitterion ⇌ NAD(+) + 2 L-glutamate  (intracellular)
   Genes: lhv_0164

3. L-Glutamate:NADP+ oxidoreductase (transaminating) (MNXR31609_i), EC 1.4.1.13
   H(+) + 2-oxoglutarate + L-glutamine zwitterion + NADPH ⇌ NADP(+) + 2 L-glutamate  (intracellular)
   Genes: lhv_0164

4. Carbon-dioxide:ammonia ligase (ADP-forming,carbamate-phosphorylating) (MNXR6370_i), EC 6.3.4.16
   3 H(+) + carbamoyl phosphate(2-) + 2 ADP + phosphate ⇌ CO(2) + NH4(+) + H2O + 2 ATP  (intracellular)
   Genes: MetaCyc_GJEN_1131_MONOMER or MetaCyc_GJEN_1132_MONOMER or MetaCyc_GJEN_1300_MONOMER or MetaCyc_GJEN_1301_MONOMER or MetaCyc_GJEN_1731_MONOMER

5. carbonate hydro-lyase (carbon-dioxide-forming) (MNXR2856_i), EC 1.6.5.4, 4.2.1.1
   H(+) + bicarbonate ⇌ CO(2) + H2O  (intracellular)
   Genes: lhv_1977 or MetaCyc_GJEN_1733_MONOMER

Genes: lhv_1558, MetaCyc_GJEN_1383_MONOMER, lhv_1977, MetaCyc_GJEN_1733_MONOMER, lhv_0164, MetaCyc_GJEN_1131_MONOMER, MetaCyc_GJEN_1132_MONOMER, MetaCyc_GJEN_1300_MONOMER, MetaCyc_GJEN_1301_MONOMER, MetaCyc_GJEN_1731_MONOMER